AGORA2 Bacillus cereus biovar anthracis str CI: Glycerophospholipid metabolism (part 2 of 2)
Organism: Bacillus cereus biovar anthracis str CI
203 reactions and 84 genes.

102. isotetradecanoyl-1-acylglycerol-3-phosphate O-acyltransferase (ACOAAGPATI14), EC 2.3.1.51
   1-isotetradecanoyl-sn-glycerol 3-phosphate (12-methyl-tridecanoyl, iso-C14) + fa1coa,Iso-C14:0 CoA Isotetradecanoyl-CoA -> CoA + H+ + 1,2-diisotetradecanoyl-sn-glycerol 3-phosphate (12-methyl-tridecanoyl, iso-C14)  (cytosol)
   Genes: BACI_RS01295 or WP_000616588.1 or BACI_RS10980 or WP_000277772.1
   MetaNetX MNXR28673

103. isotetradecanoyl-phosphatidate cytidylyltransferase (DASYNI14), EC 2.7.7.41
   CTP + H+ + 1,2-diisotetradecanoyl-sn-glycerol 3-phosphate (12-methyl-tridecanoyl, iso-C14) -> CDP-1,2-diisotetradecanoylglycerol (12-methyl-tridecanoyl, iso-C14) + Diphosphate  (cytosol)
   Genes: WP_000813583.1 or BACI_RS18765
   MetaNetX MNXR80503

104. isotetradecanoyl-CDPdiacylglycerolsn-glycerol-3-phosphate 3-phosphatidyltransferase (PGSAI14), EC 2.7.8.5
   CDP-1,2-diisotetradecanoylglycerol (12-methyl-tridecanoyl, iso-C14) + Glycerol 3-phosphate -> CMP + H+ + Phosphatidylglycerophosphate (12-methyltridecanoyl, iso-C14)  (cytosol)
   Genes: BACI_RS18565 or WP_001052973.1
   MetaNetX MNXR28718

105. isotetradecanoyl-Phosphatidylglycerophosphate phosphohydrolase (PGPPI14), EC 3.1.3.27
   H2O + Phosphatidylglycerophosphate (12-methyltridecanoyl, iso-C14) -> Phosphatidylglycerol (12-methyltridecanoyl, iso-C14) + phosphate  (cytosol)
   Genes: WP_000665090.1 or (BACI_RS23640 or BACI_RS11350 or BACI_RS06665)
   MetaNetX MNXR28724

106. isotetradecanoyl-CDPdiacylglycerol-serine O-phosphatidyltransferase (PSSAI14), EC 2.7.8.8
   CDP-1,2-diisotetradecanoylglycerol (12-methyl-tridecanoyl, iso-C14) + L-serine -> CMP + H+ + Phosphatidylserine (12-methyl-tridecanoyl, iso-C14)  (cytosol)
   Genes: WP_041183890.1 or BACI_RS07325 or WP_000285422.1 or BACI_RS05005
   MetaNetX MNXR28685

107. isotetradecanoyl-phosphatidylserine decarboxylase (PSDI14), EC 4.1.1.65
   H+ + Phosphatidylserine (12-methyl-tridecanoyl, iso-C14) -> CO2 + Phosphatidylethanolamine (12-methyl-tridecanoyl, iso-C14)  (cytosol)
   Genes: BACI_RS21420 or WP_001254991.1
   MetaNetX MNXR28691

108. isopentadecanoyl-glycerol-3-phosphate O-acyltransferase (G3PATI15), EC 2.3.1.15
   Glycerol 3-phosphate + H+ + fa3coa,Iso-C15:0 CoA Isopentadecanoyl-CoA -> 1-isopentadecanoyl-sn-glycerol 3-phosphate (13-methyl-tetradecanoyl, iso-C15) + CoA  (cytosol)
   Genes: (WP_000258980.1 or WP_000610854.1) or (BACI_RS17675 and BACI_RS18920)
   MetaNetX MNXR28665

109. isopentadecanoyl-1-acylglycerol-3-phosphate O-acyltransferase (ACOAAGPATI15), EC 2.3.1.51
   1-isopentadecanoyl-sn-glycerol 3-phosphate (13-methyl-tetradecanoyl, iso-C15) + fa3coa,Iso-C15:0 CoA Isopentadecanoyl-CoA -> CoA + H+ + 1,2-diisopentadecanoyl-sn-glycerol 3-phosphate (13-methyl-tetradecanoyl, iso-C15)  (cytosol)
   Genes: WP_000277772.1 or BACI_RS10980 or BACI_RS01295 or WP_000616588.1
   MetaNetX MNXR28674

110. isopentadecanoyl-phosphatidate cytidylyltransferase (DASYNI15), EC 2.7.7.41
   CTP + H+ + 1,2-diisopentadecanoyl-sn-glycerol 3-phosphate (13-methyl-tetradecanoyl, iso-C15) -> CDP-1,2-diisopentadecanoylglycerol (13-methyl-tetradecanoyl, iso-C15) + Diphosphate  (cytosol)
   Genes: WP_000813583.1 or BACI_RS18765
   MetaNetX MNXR80504

111. isopentadecanoyl-CDPdiacylglycerolsn-glycerol-3-phosphate 3-phosphatidyltransferase (PGSAI15), EC 2.7.8.5
   CDP-1,2-diisopentadecanoylglycerol (13-methyl-tetradecanoyl, iso-C15) + Glycerol 3-phosphate -> CMP + H+ + Phosphatidylglycerophosphate (13-methyltetradecanoyl, iso-C15)  (cytosol)
   Genes: BACI_RS18565 or WP_001052973.1
   MetaNetX MNXR28719

112. isopentadecanoyl-Phosphatidylglycerophosphate phosphohydrolase (PGPPI15), EC 3.1.3.27
   H2O + Phosphatidylglycerophosphate (13-methyltetradecanoyl, iso-C15) -> Phosphatidylglycerol (13-methyltetradecanoyl, iso-C15) + phosphate  (cytosol)
   Genes: WP_000665090.1 or (BACI_RS06665 or BACI_RS11350 or BACI_RS23640)
   MetaNetX MNXR28725

113. isopentadecanoyl-CDPdiacylglycerol-serine O-phosphatidyltransferase (PSSAI15), EC 2.7.8.8
   CDP-1,2-diisopentadecanoylglycerol (13-methyl-tetradecanoyl, iso-C15) + L-serine -> CMP + H+ + Phosphatidylserine (13-methyl-tetradecanoyl, iso-C15)  (cytosol)
   Genes: BACI_RS05005 or WP_000285422.1 or BACI_RS07325 or WP_041183890.1
   MetaNetX MNXR28686

114. isopentadecanoyl-phosphatidylserine decarboxylase (PSDI15), EC 4.1.1.65
   H+ + Phosphatidylserine (13-methyl-tetradecanoyl, iso-C15) -> CO2 + Phosphatidylethanolamine (13-methyl-tetradecanoyl, iso-C15)  (cytosol)
   Genes: WP_001254991.1 or BACI_RS21420
   MetaNetX MNXR28692

115. isohexadecanoyl-glycerol-3-phosphate O-acyltransferase (G3PATI16), EC 2.3.1.15
   Glycerol 3-phosphate + H+ + fa6coa,Iso-C16:0 CoA Isohexadecanoyl-CoA -> 1-isohexadecanoyl-sn-glycerol 3-phosphate (14-methyl-pentadecanoyl, iso-C16) + CoA  (cytosol)
   Genes: (WP_000258980.1 or WP_000610854.1) or (BACI_RS17675 and BACI_RS18920)
   MetaNetX MNXR28667

116. isohexadecanoyl-1-acylglycerol-3-phosphate O-acyltransferase (ACOAAGPATI16), EC 2.3.1.51
   1-isohexadecanoyl-sn-glycerol 3-phosphate (14-methyl-pentadecanoyl, iso-C16) + fa6coa,Iso-C16:0 CoA Isohexadecanoyl-CoA -> CoA + H+ + 1,2-diisohexadecanoyl-sn-glycerol 3-phosphate (14-methyl-pentadecanoyl, iso-C16)  (cytosol)
   Genes: WP_000616588.1 or BACI_RS01295 or WP_000277772.1 or BACI_RS10980
   MetaNetX MNXR28676

117. isohexadecanoyl-phosphatidate cytidylyltransferase (DASYNI16), EC 2.7.7.41
   CTP + H+ + 1,2-diisohexadecanoyl-sn-glycerol 3-phosphate (14-methyl-pentadecanoyl, iso-C16) -> CDP-1,2-diisohexadecanoylglycerol (14-methyl-pentadecanoyl, iso-C16) + Diphosphate  (cytosol)
   Genes: WP_000813583.1 or BACI_RS18765
   MetaNetX MNXR80506

118. isohexadecanoyl-CDPdiacylglycerolsn-glycerol-3-phosphate 3-phosphatidyltransferase (PGSAI16), EC 2.7.8.5
   CDP-1,2-diisohexadecanoylglycerol (14-methyl-pentadecanoyl, iso-C16) + Glycerol 3-phosphate -> CMP + H+ + Phosphatidylglycerophosphate (14-methylpentadecanoyl, iso-C16)  (cytosol)
   Genes: BACI_RS18565 or WP_001052973.1
   MetaNetX MNXR28721

119. isohexadecanoyl-Phosphatidylglycerophosphate phosphohydrolase (PGPPI16), EC 3.1.3.27
   H2O + Phosphatidylglycerophosphate (14-methylpentadecanoyl, iso-C16) -> Phosphatidylglycerol (14-methylpentadecanoyl, iso-C16) + phosphate  (cytosol)
   Genes: WP_000665090.1 or (BACI_RS23640 or BACI_RS11350 or BACI_RS06665)
   MetaNetX MNXR28727

120. isohexadecanoyl-CDPdiacylglycerol-serine O-phosphatidyltransferase (PSSAI16), EC 2.7.8.8
   CDP-1,2-diisohexadecanoylglycerol (14-methyl-pentadecanoyl, iso-C16) + L-serine -> CMP + H+ + Phosphatidylserine (14-methyl-pentadecanoyl, iso-C16)  (cytosol)
   Genes: BACI_RS05005 or BACI_RS07325 or WP_000285422.1 or WP_041183890.1
   MetaNetX MNXR28688

121. isohexadecanoyl-phosphatidylserine decarboxylase (PSDI16), EC 4.1.1.65
   H+ + Phosphatidylserine (14-methyl-pentadecanoyl, iso-C16) -> CO2 + Phosphatidylethanolamine (14-methyl-pentadecanoyl, iso-C16)  (cytosol)
   Genes: WP_001254991.1 or BACI_RS21420
   MetaNetX MNXR28694

122. isoheptadecanoyl-glycerol-3-phosphate O-acyltransferase (G3PATI17), EC 2.3.1.15
   Glycerol 3-phosphate + fa11coa, Iso-C17:0 CoA Isoheptadecanoyl-CoA -> 1-isoheptadecanoyl-sn-glycerol 3-phosphate (15-methyl-hexadecanoyl, iso-C17) + CoA  (cytosol)
   Genes: (WP_000610854.1 or WP_000258980.1) or (BACI_RS18920 and BACI_RS17675)
   MetaNetX MNXR28662

123. isoheptadecanoyl-1-acylglycerol-3-phosphate O-acyltransferase (ACOAAGPATI17), EC 2.3.1.51
   1-isoheptadecanoyl-sn-glycerol 3-phosphate (15-methyl-hexadecanoyl, iso-C17) + fa11coa, Iso-C17:0 CoA Isoheptadecanoyl-CoA -> CoA + 1,2-diisoheptadecanoyl-sn-glycerol 3-phosphate (15-methyl-hexadecanoyl, iso-C17)  (cytosol)
   Genes: WP_000616588.1 or BACI_RS01295 or WP_000277772.1 or BACI_RS10980
   MetaNetX MNXR28672

124. isoheptadecanoyl-phosphatidate cytidylyltransferase (DASYNI17), EC 2.7.7.41
   CTP + H+ + 1,2-diisoheptadecanoyl-sn-glycerol 3-phosphate (15-methyl-hexadecanoyl, iso-C17) -> CDP-1,2-diisoheptadecanoylglycerol (15-methyl-hexadecanoyl, iso-C17) + Diphosphate  (cytosol)
   Genes: WP_000813583.1 or BACI_RS18765
   MetaNetX MNXR80501

125. isoheptadecanoyl-CDPdiacylglycerolsn-glycerol-3-phosphate 3-phosphatidyltransferase (PGSAI17), EC 2.7.8.5
   CDP-1,2-diisoheptadecanoylglycerol (15-methyl-hexadecanoyl, iso-C17) + Glycerol 3-phosphate -> CMP + H+ + Phosphatidylglycerophosphate (15-methyl-hexadecanoyl, iso-C17)  (cytosol)
   Genes: WP_001052973.1 or BACI_RS18565
   MetaNetX MNXR28716

126. isoheptadecanoyl-Phosphatidylglycerophosphate phosphohydrolase (PGPPI17), EC 3.1.3.27
   H2O + Phosphatidylglycerophosphate (15-methyl-hexadecanoyl, iso-C17) -> Phosphatidylglycerol (15-methyl-hexadecanoyl, iso-C17) + phosphate  (cytosol)
   Genes: WP_000665090.1 or (BACI_RS23640 or BACI_RS11350 or BACI_RS06665)
   MetaNetX MNXR28722

127. isoheptadecanoyl-CDPdiacylglycerol-serine O-phosphatidyltransferase (PSSAI17), EC 2.7.8.8
   CDP-1,2-diisoheptadecanoylglycerol (15-methyl-hexadecanoyl, iso-C17) + L-serine -> CMP + H+ + Phosphatidylserine (15-methyl-hexadecanoyl, iso-C17)  (cytosol)
   Genes: WP_041183890.1 or BACI_RS07325 or WP_000285422.1 or BACI_RS05005
   MetaNetX MNXR28683

128. isoheptadecanoyl-phosphatidylserine decarboxylase (PSDI17), EC 4.1.1.65
   H+ + Phosphatidylserine (15-methyl-hexadecanoyl, iso-C17) -> CO2 + Phosphatidylethanolamine (15-methyl-hexadecanoyl, iso-C17)  (cytosol)
   Genes: WP_001254991.1 or BACI_RS21420
   MetaNetX MNXR28689

129. isoheptadecanoyl-phosphatidic acid phosphatase (PAI17P), EC 3.1.3.4
   H2O + 1,2-diisoheptadecanoyl-sn-glycerol 3-phosphate (15-methyl-hexadecanoyl, iso-C17) -> 1,2-Diisoheptadecanoyl-sn-glycerol + phosphate  (cytosol)
   MetaNetX MNXR28695

130. isoheptadecanoyl-Diacylglycerol kinase (IHDGK), EC 2.7.1.107
   1,2-Diisoheptadecanoyl-sn-glycerol + ATP -> ADP + H+ + 1,2-diisoheptadecanoyl-sn-glycerol 3-phosphate (15-methyl-hexadecanoyl, iso-C17)  (cytosol)
   Genes: WP_000715480.1 or BACI_RS21235 or WP_000085773.1 or WP_000977678.1
   MetaNetX MNXR28710

131. glycerol-3-phosphate cytidylyltransferase (G3PCT), EC 2.7.7.39
   CTP + Glycerol 3-phosphate + H+ -> CDPglycerol + Diphosphate  (cytosol)
   MetaNetX MNXR99874

132. Glycerol-3-Phosphate Dehydrogenase (NAD) (G3PD1), EC 1.1.1.94
   Glycerol 3-phosphate + NAD+ <-> Dihydroxyacetone phosphate + H+ + NADH  (cytosol)
   Genes: BACI_RS07775 or BACI_RS07775
   MetaNetX MNXR2438

133. Alkaline Phosphatase (ALKP), EC 3.1.3.1
   Dihydroxyacetone phosphate + H2O -> glycerone + phosphate  (cytosol)
   Genes: WP_001292049.1 or BACI_RS14720 or WP_000435019.1 or WP_000454750.1 or BACI_RS21550 or WP_000434865.1 or WP_000714926.1 or WP_000418930.1
   MetaNetX MNXR662

134. Acyl-CoA:glycerone-phosphate O-acyltransferase (GPOAT)
   Acyl coenzyme A + Dihydroxyacetone phosphate <-> 1-acylglycerone 3-phosphate(2-) + CoA + H+  (cytosol)
   Genes: BACI_RS26840 or WP_001121518.1

135. glycerol-3-phosphate dehydrogenase (NADP) (G3PD2), EC 1.1.1.94
   Glycerol 3-phosphate + NADP+ -> Dihydroxyacetone phosphate + H+ + NADPH  (cytosol)
   Genes: BACI_RS07775 or BACI_RS07775
   Rhea 11099; KEGG R00844; MetaNetX MNXR99877

136. glycerol-3-phosphate dehydrogenase (ubiquinone-8) (G3PD5), EC 1.1.99.5
   Glycerol 3-phosphate + Ubiquinone-8 -> Dihydroxyacetone phosphate + Ubiquinol-8  (cytosol)
   Genes: WP_000396095.1
   MetaNetX MNXR69074

137. glycerol-3-phosphate dehydrogenase (menaquinone-8) (G3PD6), EC 1.1.99.5
   Glycerol 3-phosphate + Menaquinone 8 -> Dihydroxyacetone phosphate + Menaquinol 8  (cytosol)
   Genes: BACI_RS05365
   MetaNetX MNXR26706

138. glycerol-3-phosphate dehydrogenase (demethylmenaquinone-8) (G3PD7), EC 1.1.99.5
   2-Demethylmenaquinone 8 + Glycerol 3-phosphate -> 2-Demethylmenaquinol 8 + Dihydroxyacetone phosphate  (cytosol)
   Genes: BACI_RS05365
   MetaNetX MNXR69075

139. glycerol 3 phosphate dehydrogenase FAD irreversible (G3PD8i)
   FAD + Glycerol 3-phosphate -> Dihydroxyacetone phosphate + FADH2  (cytosol)
   Genes: BACI_RS05365 or WP_000396095.1

140. Phosphatidylserine syntase (n-C14:0) (PSSA140), EC 2.7.8.8
   CDP-1,2-ditetradecanoylglycerol + L-serine -> CMP + H+ + phosphatidylserine (ditetradecanoyl, n-C14:0)  (cytosol)
   Genes: WP_041183890.1 or BACI_RS05005 or BACI_RS07325 or WP_000285422.1
   MetaNetX MNXR69813

141. Phosphatidylserine decarboxylase (n-C14:0) (PSD140), EC 4.1.1.65
   H+ + phosphatidylserine (ditetradecanoyl, n-C14:0) -> CO2 + phosphatidylethanolamine (ditetradecanoyl, n-C14:0)  (cytosol)
   Genes: WP_001254991.1 or BACI_RS21420
   MetaNetX MNXR69802

142. anteisopentadecanoyl-UDP-glucosyltransferase (monoglucosyl) (AIPDUDPMG)
   1,2-Dianteisopentadecanoyl-sn-glycerol + UDPglucose <-> H+ + Monoglucosyl-1,2 dianteisopentadecanoylglycerol + UDP  (cytosol)
   Genes: BACI_RS02555
   MetaNetX MNXR80532

143. anteisopentadecanoyl-UDP-glucosyltransferase (diglucosyl) (AIPDUDPG)
   Monoglucosyl-1,2 dianteisopentadecanoylglycerol + UDPglucose <-> Diglucosyl-1,2 dianteisopentadecanoylglycerol + H+ + UDP  (cytosol)
   Genes: BACI_RS02555
   MetaNetX MNXR80523

144. CDP-choline:1-alkyl-2-acetylglycerol cholinephosphotransferase (CDPCCPT)
   1-Alkyl-2-acetyl-sn-glycerol + CDPcholine <-> 2-Acetyl-1-alkyl-sn-glycero-3-phosphocholine + CMP + H+  (cytosol)
   Genes: WP_000312655.1

145. 6-carboxyhexanoate-CoA ligase (CHCOAL), EC 6.2.1.14
   ATP + CoA + Pimelate -> AMP + Pimeloyl-CoA + Diphosphate  (cytosol)
   MetaNetX MNXR1141

146. CTP:D-fructose-6-phosphate 1-phosphotransferase (CTPF6PT)
   CTP + D-Fructose 6-phosphate <-> CDP + D-Fructose 1,6-bisphosphate + H+  (cytosol)
   Genes: BACI_RS00195 or WP_000148227.1 or BACI_RS00190

147. 1,2-Diacyl-3-beta-D-galactosyl-sn-glycerol acylhydrolase (DABGGAH)
   D-Galactosyldiacylglycerol + 2 H2O <-> Galactosylglycerol + 2 R total + 2 H+  (cytosol)
   Genes: BACI_RS12915

148. diacylglycerol kinase (n-C12:0) (DAGK120), EC 2.7.1.107
   1,2-Diacyl-sn-glycerol (didodecanoyl, n-C12:0) + ATP -> ADP + H+ + 1,2-didodecanoyl-sn-glycerol 3-phosphate  (cytosol)
   Genes: WP_000715480.1 or WP_000977678.1 or WP_000085773.1 or BACI_RS21235
   MetaNetX MNXR94179

149. diacylglycerol kinase (n-C14:0) (DAGK140), EC 2.7.1.107
   1,2-Diacyl-sn-glycerol (ditetradecanoyl, n-C14:0) + ATP -> ADP + H+ + 1,2-ditetradecanoyl-sn-glycerol 3-phosphate  (cytosol)
   Genes: WP_000977678.1 or BACI_RS21235 or WP_000085773.1 or WP_000715480.1
   MetaNetX MNXR94180

150. diacylglycerol kinase (n-C14:1) (DAGK141), EC 2.7.1.107
   1,2-Diacyl-sn-glycerol (ditetradec-7-enoyl, n-C14:1) + ATP -> ADP + H+ + 1,2-ditetradec-7-enoyl-sn-glycerol 3-phosphate  (cytosol)
   Genes: WP_000715480.1 or BACI_RS21235 or WP_000085773.1 or WP_000977678.1
   MetaNetX MNXR94181

151. diacylglycerol kinase (n-C16:0) (DAGK160), EC 2.7.1.107
   1,2-Diacyl-sn-glycerol (dihexadecanoyl, n-C16:0) + ATP -> ADP + H+ + 1,2-dihexadecanoyl-sn-glycerol 3-phosphate  (cytosol)
   Genes: WP_000715480.1 or WP_000977678.1 or WP_000085773.1 or BACI_RS21235
   MetaNetX MNXR82117

152. diacylglycerol kinase (n-C16:1) (DAGK161), EC 2.7.1.107
   1,2-Diacyl-sn-glycerol (dihexadec-9-enoyl, n-C16:1) + ATP -> ADP + H+ + 1,2-dihexadec-9-enoyl-sn-glycerol 3-phosphate  (cytosol)
   Genes: WP_000715480.1 or BACI_RS21235 or WP_000085773.1 or WP_000977678.1
   MetaNetX MNXR94182

153. diacylglycerol kinase (n-C18:1) (DAGK181), EC 2.7.1.107
   1,2-Diacyl-sn-glycerol (dioctadec-11-enoyl, n-C18:1) + ATP -> ADP + H+ + 1,2-dioctadec-11-enoyl-sn-glycerol 3-phosphate  (cytosol)
   Genes: WP_000977678.1 or WP_000085773.1 or BACI_RS21235 or WP_000715480.1
   MetaNetX MNXR94184

154. Ethanolamine-Phosphate Cytidylyltransferase (EPCTX), EC 2.7.7.14
   (2-Aminoethyl)phosphonate + CTP + H+ -> CMP-2-aminoethylphosphonate + Diphosphate  (cytosol)
   Genes: BACI_RS21390

155. Glycerophosphodiester Phosphodiesterase (Glycerophosphocholine) (GPDDA1), EC 3.1.4.2, 3.1.4.46
   sn-Glycero-3-phosphocholine + H2O -> Choline + Glycerol 3-phosphate + H+  (cytosol)
   Genes: (BACI_RS26680 or WP_000725540.1 or WP_001226312.1 or BACI_RS20565 or WP_001164729.1 or BACI_RS03045) or (BACI_RS17175 or BACI_RS13180)
   Rhea 16064; KEGG R01030; MetaNetX MNXR100410

156. Choline dehydrogenase (NADP) (CHOLDH)
   Choline + NADP+ <-> betaine aldehyde + H+ + NADPH  (cytosol)
   Genes: WP_000437347.1 or BACI_RS11155 or BACI_RS21665 or BACI_RS13085 or WP_033671638.1 or WP_000644536.1 or WP_000645291.1 or WP_000502169.1 or WP_001158517.1 or BACI_RS04105

157. Phosphatidylcholine:Sterol O-Acyltransferase (HMR_0634), EC 2.3.1.43
   cholesterol + Phosphatidylcholine -> lysophosphatidylcholine + cholesterol ester  (cytosol)
   Genes: BACI_RS20315 or WP_001075623.1
   Rhea 21207; KEGG R02114

158. Lysolecithin 2,3-acylmutase (LPCHOL23AM)
   2-Acyl-Sn-Glycero-3-Phosphocholine <-> lysophosphatidylcholine  (cytosol)
   Genes: BACI_RS01045 or WP_000521474.1

159. Lysoplasmalogen Ethanolamine Phosphohydrolase (HMR_7606), EC 3.1.4.38
   1-(1-Alkenyl)-Sn-Glycero-3-Phosphoethanolamine + H2O -> 1-(1-Alkenyl)-Sn-Glycerol + O-phosphonatoethanaminium(1-) + H+  (cytosol)
   Genes: WP_000676768.1
   Rhea 36202; KEGG R07380

160. Phosphoethanolamine Cytidyltransferase (PETHCT), EC 2.7.7.14
   CTP + O-phosphonatoethanaminium(1-) + H+ -> CDP-ethanolamine(1-) + Diphosphate  (cytosol)
   Genes: BACI_RS21390
   Rhea 24595; KEGG R02038; MetaNetX MNXR102498

161. Alkyl Acylglycerol Phosphoethanolamine Transferase (AGLPET)
   1-alkyl 2-acylglycerol + CDP-ethanolamine(1-) + H+ -> 1-alkyl 2-acylglycerol 3-phosphoethanolamine + CMP + H2O  (cytosol)
   Genes: WP_000893058.1 or BACI_RS19225

162. anteisopentadecanoyl-Diacylglycerol kinase (IAPDGK), EC 2.7.1.107
   1,2-Dianteisopentadecanoyl-sn-glycerol + ATP -> ADP + H+ + 1,2-dianteisopentadecanoyl-sn-glycerol 3-phosphate (12-methyl-tetradecanoyl, anteiso-C15)  (cytosol)
   Genes: BACI_RS21235 or WP_000085773.1 or WP_000977678.1 or WP_000715480.1
   MetaNetX MNXR28714

163. isohexadecanoyl-Diacylglycerol kinase (IHXDGK), EC 2.7.1.107
   1,2-Diisohexadecanoyl-sn-glycerol + ATP -> ADP + H+ + 1,2-diisohexadecanoyl-sn-glycerol 3-phosphate (14-methyl-pentadecanoyl, iso-C16)  (cytosol)
   Genes: WP_000977678.1 or BACI_RS21235 or WP_000085773.1 or WP_000715480.1
   MetaNetX MNXR28715

164. isopentadecanoyl-Diacylglycerol kinase (IPDGK), EC 2.7.1.107
   1,2-Diisopentadecanoyl-sn-glycerol + ATP -> ADP + H+ + 1,2-diisopentadecanoyl-sn-glycerol 3-phosphate (13-methyl-tetradecanoyl, iso-C15)  (cytosol)
   Genes: WP_000977678.1 or BACI_RS21235 or WP_000085773.1 or WP_000715480.1
   MetaNetX MNXR28713

165. isotetradecanoyl-Diacylglycerol kinase (ITDGK), EC 2.7.1.107
   1,2-Diisotetradecanoyl-sn-glycerol + ATP -> ADP + H+ + 1,2-diisotetradecanoyl-sn-glycerol 3-phosphate (12-methyl-tridecanoyl, iso-C14)  (cytosol)
   Genes: WP_000977678.1 or WP_000085773.1 or BACI_RS21235 or WP_000715480.1
   MetaNetX MNXR28712

166. Lysophospholipase L1 (2-acylglycerophosphoethanolamine, n-C12:0) (LPLIPAL1E120), EC 3.1.1.5
   1-Acyl-sn-glycero-3-phosphoethanolamine (n-C12:0) + H2O -> laurate + sn-Glycero-3-phosphoethanolamine + H+  (cytosol)
   Genes: BACI_RS09235 or BACI_RS23630
   MetaNetX MNXR94194

167. Glycerophosphodiester phosphodiesterase (Glycerophosphoethanolamine) (GPDDA2), EC 3.1.4.46
   sn-Glycero-3-phosphoethanolamine + H2O -> Ethanolamine + Glycerol 3-phosphate + H+  (cytosol)
   Genes: (WP_000725540.1 or BACI_RS03045 or WP_001164729.1 or WP_001226312.1 or BACI_RS20565 or BACI_RS26680) or (BACI_RS13180 or BACI_RS17175)
   MetaNetX MNXR2803

168. Lysophospholipase L1 (2-acylglycerophosphoethanolamine, n-C14:0) (LPLIPAL1E140), EC 3.1.1.5
   1-Acyl-sn-glycero-3-phosphoethanolamine (n-C14:0) + H2O -> sn-Glycero-3-phosphoethanolamine + H+ + tetradecanoate (n-C14:0)  (cytosol)
   Genes: BACI_RS23630 or BACI_RS09235
   MetaNetX MNXR3277

169. Lysophospholipase L1 (2-acylglycerophosphoethanolamine, n-C14:1) (LPLIPAL1E141), EC 3.1.1.5
   1-Acyl-sn-glycero-3-phosphoethanolamine (n-C14:1) + H2O -> sn-Glycero-3-phosphoethanolamine + H+ + tetradecenoate (n-C14:1)  (cytosol)
   Genes: BACI_RS09235 or BACI_RS23630
   MetaNetX MNXR94195

170. Lysophospholipase L1 (2-acylglycerophosphoethanolamine, n-C16:0) (LPLIPAL1E160), EC 3.1.1.5
   1-Acyl-sn-glycero-3-phosphoethanolamine (n-C16:0) + H2O -> sn-Glycero-3-phosphoethanolamine + H+ + Hexadecanoate (n-C16:0)  (cytosol)
   Genes: BACI_RS09235 or BACI_RS23630
   MetaNetX MNXR3279

171. Lysophospholipase L1 (2-acylglycerophosphoethanolamine, n-C16:1) (LPLIPAL1E161), EC 3.1.1.5
   1-Acyl-sn-glycero-3-phosphoethanolamine (n-C16:1) + H2O -> sn-Glycero-3-phosphoethanolamine + H+ + Hexadecenoate (n-C16:1)  (cytosol)
   Genes: BACI_RS09235 or BACI_RS23630
   MetaNetX MNXR94196

172. Lysophospholipase L1 (2-acylglycerophosphoethanolamine, n-C18:0) (LPLIPAL1E180), EC 3.1.1.5
   1-Acyl-sn-glycero-3-phosphoethanolamine (n-C18:0) + H2O -> sn-Glycero-3-phosphoethanolamine + H+ + octadecanoate (n-C18:0)  (cytosol)
   Genes: BACI_RS09235 or BACI_RS23630
   MetaNetX MNXR80382

173. Lysophospholipase L1 (2-acylglycerophosphoethanolamine, n-C18:1) (LPLIPAL1E181), EC 3.1.1.5
   1-Acyl-sn-glycero-3-phosphoethanolamine (n-C18:1) + H2O -> sn-Glycero-3-phosphoethanolamine + H+ + octadecenoate (n-C18:1)  (cytosol)
   Genes: BACI_RS23630 or BACI_RS09235
   MetaNetX MNXR80383

174. Lysophospholipase L1 (2-acylglycerophosphoglycerol, n-C12:0) (LPLIPAL1G120), EC 3.1.1.5
   1-Acyl-sn-glycero-3-phosphoglycerol (n-C12:0) + H2O -> laurate + Glycerophosphoglycerol + H+  (cytosol)
   Genes: BACI_RS23630 or BACI_RS09235
   MetaNetX MNXR94197

175. Glycerophosphodiester phosphodiesterase (Glycerophosphoglycerol) (GPDDA4), EC 3.1.4.46
   Glycerophosphoglycerol + H2O -> Glycerol 3-phosphate + Glycerol + H+  (cytosol)
   Genes: (BACI_RS26680 or BACI_RS03045 or BACI_RS20565 or WP_001226312.1 or WP_001164729.1 or WP_000725540.1) or (BACI_RS17175 or BACI_RS13180)
   MetaNetX MNXR69183

176. Lysophospholipase L1 (2-acylglycerophosphoglycerol, n-C14:0) (LPLIPAL1G140), EC 3.1.1.5
   1-Acyl-sn-glycero-3-phosphoglycerol (n-C14:0) + H2O -> Glycerophosphoglycerol + H+ + tetradecanoate (n-C14:0)  (cytosol)
   Genes: BACI_RS09235 or BACI_RS23630
   MetaNetX MNXR94198

177. Lysophospholipase L1 (2-acylglycerophosphoglycerol, n-C14:1) (LPLIPAL1G141), EC 3.1.1.5
   1-Acyl-sn-glycero-3-phosphoglycerol (n-C14:1) + H2O -> Glycerophosphoglycerol + H+ + tetradecenoate (n-C14:1)  (cytosol)
   Genes: BACI_RS23630 or BACI_RS09235
   MetaNetX MNXR94199

178. Lysophospholipase L1 (2-acylglycerophosphoglycerol, n-C16:0) (LPLIPAL1G160), EC 3.1.1.5
   1-Acyl-sn-glycero-3-phosphoglycerol (n-C16:0) + H2O -> Glycerophosphoglycerol + H+ + Hexadecanoate (n-C16:0)  (cytosol)
   Genes: BACI_RS09235 or BACI_RS23630
   MetaNetX MNXR94200

179. Lysophospholipase L1 (2-acylglycerophosphoglycerol, n-C16:1) (LPLIPAL1G161), EC 3.1.1.5
   1-Acyl-sn-glycero-3-phosphoglycerol (n-C16:1) + H2O -> Glycerophosphoglycerol + H+ + Hexadecenoate (n-C16:1)  (cytosol)
   Genes: BACI_RS09235 or BACI_RS23630
   MetaNetX MNXR94201

180. Lysophospholipase L1 (2-acylglycerophosphoglycerol, n-C18:0) (LPLIPAL1G180), EC 3.1.1.5
   1-Acyl-sn-glycero-3-phosphoglycerol (n-C18:0) + H2O -> Glycerophosphoglycerol + H+ + octadecanoate (n-C18:0)  (cytosol)
   Genes: BACI_RS09235 or BACI_RS23630
   MetaNetX MNXR94202

181. Lysophospholipase L1 (2-acylglycerophosphoglycerol, n-C18:1) (LPLIPAL1G181), EC 3.1.1.5
   1-Acyl-sn-glycero-3-phosphoglycerol (n-C18:1) + H2O -> Glycerophosphoglycerol + H+ + octadecenoate (n-C18:1)  (cytosol)
   Genes: BACI_RS09235 or BACI_RS23630
   MetaNetX MNXR69346

182. Lysophospholipase L2 (2-acylglycerophosphotidate, n-C12:0) (LPLIPAL2A120), EC 3.1.1.5
   2-dodecanoyl-sn-glycerol 3-phosphate + H2O -> laurate + Glycerol 3-phosphate + 2 H+  (cytosol)
   Genes: BACI_RS23630 or BACI_RS09235
   MetaNetX MNXR69347

183. Lysophospholipase L2 (2-acylglycerophosphotidate, n-C14:0) (LPLIPAL2A140), EC 3.1.1.5
   2-tetradecanoyl-sn-glycerol 3-phosphate + H2O -> Glycerol 3-phosphate + 2 H+ + tetradecanoate (n-C14:0)  (cytosol)
   Genes: BACI_RS23630 or BACI_RS09235
   MetaNetX MNXR69348

184. Lysophospholipase L2 (2-acylglycerophosphotidate, n-C14:1) (LPLIPAL2A141), EC 3.1.1.5
   2-tetradec-7-enoyl-sn-glycerol 3-phosphate + H2O -> Glycerol 3-phosphate + 2 H+ + tetradecenoate (n-C14:1)  (cytosol)
   Genes: BACI_RS23630 or BACI_RS09235
   MetaNetX MNXR69349

185. Lysophospholipase L2 (2-acylglycerophosphotidate, n-C16:0) (LPLIPAL2A160), EC 3.1.1.5
   2-hexadecanoyl-sn-glycerol 3-phosphate + H2O -> Glycerol 3-phosphate + 2 H+ + Hexadecanoate (n-C16:0)  (cytosol)
   Genes: BACI_RS23630 or BACI_RS09235
   MetaNetX MNXR83224

186. Lysophospholipase L2 (2-acylglycerophosphotidate, n-C16:1) (LPLIPAL2A161), EC 3.1.1.5
   2-hexadec-9-enoyl-sn-glycerol 3-phosphate + H2O -> Glycerol 3-phosphate + 2 H+ + Hexadecenoate (n-C16:1)  (cytosol)
   Genes: BACI_RS09235 or BACI_RS23630
   MetaNetX MNXR80385

187. Lysophospholipase L2 (2-acylglycerophosphotidate, n-C18:0) (LPLIPAL2A180), EC 3.1.1.5
   2-octadecanoyl-sn-glycerol 3-phosphate + H2O -> Glycerol 3-phosphate + 2 H+ + octadecanoate (n-C18:0)  (cytosol)
   Genes: BACI_RS23630 or BACI_RS09235
   MetaNetX MNXR83225

188. Lysophospholipase L2 (2-acylglycerophosphotidate, n-C18:1) (LPLIPAL2A181), EC 3.1.1.5
   2-octadec-11-enoyl-sn-glycerol 3-phosphate + H2O -> Glycerol 3-phosphate + 2 H+ + octadecenoate (n-C18:1)  (cytosol)
   Genes: BACI_RS09235 or BACI_RS23630
   MetaNetX MNXR69352

189. Lysophospholipase L2 (2-acylglycerophosphoethanolamine, n-C12:0) (LPLIPAL2E120), EC 3.1.1.5
   2-Acyl-sn-glycero-3-phosphoethanolamine (n-C12:0) + H2O -> laurate + sn-Glycero-3-phosphoethanolamine + H+  (cytosol)
   Genes: BACI_RS09235 or BACI_RS23630
   MetaNetX MNXR94217

190. Lysophospholipase L2 (2-acylglycerophosphoethanolamine, n-C14:0) (LPLIPAL2E140), EC 3.1.1.5
   2-Acyl-sn-glycero-3-phosphoethanolamine (n-C14:0) + H2O -> sn-Glycero-3-phosphoethanolamine + H+ + tetradecanoate (n-C14:0)  (cytosol)
   Genes: BACI_RS09235 or BACI_RS23630
   MetaNetX MNXR3312

191. Lysophospholipase L2 (2-acylglycerophosphoethanolamine, n-C14:1) (LPLIPAL2E141), EC 3.1.1.5
   2-Acyl-sn-glycero-3-phosphoethanolamine (n-C14:1) + H2O -> sn-Glycero-3-phosphoethanolamine + H+ + tetradecenoate (n-C14:1)  (cytosol)
   Genes: BACI_RS23630 or BACI_RS09235
   MetaNetX MNXR94218

192. Lysophospholipase L2 (2-acylglycerophosphoethanolamine, n-C16:0) (LPLIPAL2E160), EC 3.1.1.5
   2-Acyl-sn-glycero-3-phosphoethanolamine (n-C16:0) + H2O -> sn-Glycero-3-phosphoethanolamine + H+ + Hexadecanoate (n-C16:0)  (cytosol)
   Genes: BACI_RS23630 or BACI_RS09235
   MetaNetX MNXR69370

193. Lysophospholipase L2 (2-acylglycerophosphoethanolamine, n-C16:1) (LPLIPAL2E161), EC 3.1.1.5
   2-Acyl-sn-glycero-3-phosphoethanolamine (n-C16:1) + H2O -> sn-Glycero-3-phosphoethanolamine + H+ + Hexadecenoate (n-C16:1)  (cytosol)
   Genes: BACI_RS09235 or BACI_RS23630
   MetaNetX MNXR94219

194. Lysophospholipase L2 (2-acylglycerophosphoethanolamine, n-C18:0) (LPLIPAL2E180), EC 3.1.1.5
   2-Acyl-sn-glycero-3-phosphoethanolamine (n-C18:0) + H2O -> sn-Glycero-3-phosphoethanolamine + H+ + octadecanoate (n-C18:0)  (cytosol)
   Genes: BACI_RS23630 or BACI_RS09235
   MetaNetX MNXR69371

195. Lysophospholipase L2 (2-acylglycerophosphoethanolamine, n-C18:1) (LPLIPAL2E181), EC 3.1.1.5
   2-Acyl-sn-glycero-3-phosphoethanolamine (n-C18:1) + H2O -> sn-Glycero-3-phosphoethanolamine + H+ + octadecenoate (n-C18:1)  (cytosol)
   Genes: BACI_RS23630 or BACI_RS09235
   MetaNetX MNXR94220

196. Lysophospholipase L2 (2-acylglycerophosphoglycerol, n-C12:0) (LPLIPAL2G120), EC 3.1.1.5
   2-Acyl-sn-glycero-3-phosphoglycerol (n-C12:0) + H2O -> laurate + Glycerophosphoglycerol + H+  (cytosol)
   Genes: BACI_RS09235 or BACI_RS23630
   MetaNetX MNXR94221

197. Lysophospholipase L2 (2-acylglycerophosphoglycerol, n-C14:0) (LPLIPAL2G140), EC 3.1.1.5
   2-Acyl-sn-glycero-3-phosphoglycerol (n-C14:0) + H2O -> Glycerophosphoglycerol + H+ + tetradecanoate (n-C14:0)  (cytosol)
   Genes: BACI_RS23630 or BACI_RS09235
   MetaNetX MNXR94222

198. Lysophospholipase L2 (2-acylglycerophosphoglycerol, n-C14:1) (LPLIPAL2G141), EC 3.1.1.5
   2-Acyl-sn-glycero-3-phosphoglycerol (n-C14:1) + H2O -> Glycerophosphoglycerol + H+ + tetradecenoate (n-C14:1)  (cytosol)
   Genes: BACI_RS09235 or BACI_RS23630
   MetaNetX MNXR94223

199. Lysophospholipase L2 (2-acylglycerophosphoglycerol, n-C16:0) (LPLIPAL2G160), EC 3.1.1.5
   2-Acyl-sn-glycero-3-phosphoglycerol (n-C16:0) + H2O -> Glycerophosphoglycerol + H+ + Hexadecanoate (n-C16:0)  (cytosol)
   Genes: BACI_RS23630 or BACI_RS09235
   MetaNetX MNXR94224

200. Lysophospholipase L2 (2-acylglycerophosphoglycerol, n-C16:1) (LPLIPAL2G161), EC 3.1.1.5
   2-Acyl-sn-glycero-3-phosphoglycerol (n-C16:1) + H2O -> Glycerophosphoglycerol + H+ + Hexadecenoate (n-C16:1)  (cytosol)
   Genes: BACI_RS09235 or BACI_RS23630
   MetaNetX MNXR94225

201. Lysophospholipase L2 (2-acylglycerophosphoglycerol, n-C18:0) (LPLIPAL2G180), EC 3.1.1.5
   2-Acyl-sn-glycero-3-phosphoglycerol (n-C18:0) + H2O -> Glycerophosphoglycerol + H+ + octadecanoate (n-C18:0)  (cytosol)
   Genes: BACI_RS09235 or BACI_RS23630
   MetaNetX MNXR94226

202. Lysophospholipase L2 (2-acylglycerophosphoglycerol, n-C18:1) (LPLIPAL2G181), EC 3.1.1.5
   2-Acyl-sn-glycero-3-phosphoglycerol (n-C18:1) + H2O -> Glycerophosphoglycerol + H+ + octadecenoate (n-C18:1)  (cytosol)
   Genes: BACI_RS23630 or BACI_RS09235
   MetaNetX MNXR94227

203. CTP:N-methylethanolamine-phosphate cytidylyltransferase (MEAPCT)
   N-methylethanolaminium phosphate(1-) + CTP + H+ <-> CDP-N-methylethanolamine + Diphosphate  (cytosol)
   Genes: WP_000288292.1 or BACI_RS00630